Pentose and glucuronate interconversions in Cronobacter sakazakii ATCC BAA-894
Subsystem of AGORA 1.03 Cronobacter sakazakii ATCC BAA-894, a genome-scale metabolic model of Cronobacter sakazakii ATCC BAA-894. It holds 19 reactions and 23 genes.

reaction | equation | compartment | EC | gene rule | PMID
arabinose-5-phosphate isomerase | D-ribulose 5-phosphate(2-) <-> D-Arabinose 5-phosphate | cytosol | 5.3.1.13 | g.683.peg.2600 or g.683.peg.45 | -
ATP:D-arabinose 5-phosphotransferase | D-Arabinose + ATP <-> ADP + D-Arabinose 5-phosphate + H+ | cytosol | - | g.683.peg.2012 | -
altronate hydrolase | D-Altronate -> 2-Dehydro-3-deoxy-D-gluconate + H2O | cytosol | 4.2.1.7 | - | -
2-dehydro-3-deoxygluconokinase | 2-Dehydro-3-deoxy-D-gluconate + ATP -> 2-Dehydro-3-deoxy-D-gluconate 6-phosphate + ADP + H+ | cytosol | 2.7.1.178, 2.7.1.45 | - | -
L-arabinose isomerase | L-arabinose <-> L-Ribulose | cytosol | 5.3.1.4, 5.3.1.5 | g.683.peg.2102 or (g.683.peg.642 or g.683.peg.518 or g.683.peg.3796 or g.683.peg.18) | -
D ribose aldose ketose isomerase | D-ribose <-> D-ribulose | cytosol | - | g.683.peg.833 | -
glucuronate isomerase (D-glucuronate) | D-glucuronate <-> D-Fructuronate | cytosol | 5.3.1.12 | g.683.peg.2636 | -
Mannonate oxidoreductase | D-Mannonate + NAD+ <-> D-Fructuronate + H+ + NADH | cytosol | 1.1.1.57 | g.683.peg.4009 or g.683.peg.279 | -
glucuronate isomerase (D-galacturonate) | D-Galacturonate <-> D-Tagaturonate | cytosol | 5.3.1.12 | g.683.peg.2636 | -
tagaturonate reductase | D-Altronate + NAD+ <-> H+ + NADH + D-Tagaturonate | cytosol | 1.1.1.58 | g.683.peg.167 | -
Lyxose isomerase | L-Lyxose -> L-xylulose | cytosol | 5.3.1.- | - | -
Rhamnulokinase | ATP + L-xylulose <-> ADP + H+ + L-Xylulose 1-phosphate | cytosol | - | g.683.peg.2590 or g.683.peg.2702 | -
Rhamnulose-1-phosphate aldolase (xylulose-1-phosphate) | L-Xylulose 1-phosphate -> Dihydroxyacetone phosphate + glycolaldehyde | cytosol | - | - | -
D-mannonate hydrolyase | D-Mannonate -> 2-Dehydro-3-deoxy-D-gluconate + H2O | cytosol | 4.2.1.8 | g.683.peg.4005 or g.683.peg.405 | -
ATP:D-ribulose-5-phosphate 1-phosphotransferase | ATP + D-ribulose 5-phosphate(2-) <-> ADP + H+ + D-Ribulose 1,5-bisphosphate | cytosol | - | g.683.peg.2449 | -
L-ribulose-5-phosphate 3-epimerase | L-Ribulose 5-phosphate <-> L-Xylulose 5-phosphate | cytosol | - | 290339.8.peg.3881 | -
L-ribulose-phosphate 4-epimerase | L-Ribulose 5-phosphate <-> D-xylulose 5-phosphate(2-) | cytosol | 5.1.3.4 | g.683.peg.2203 | -
UDPglucoseNAD+ oxidoreductase | H2O + 2 NAD+ + UDPglucose <-> 3 H+ + 2 NADH + UDP-D-glucuronate | cytosol | - | g.683.peg.83 | -
xylose isomerase | aldehydo-D-xylose <-> D-xylulose | cytosol | 5.3.1.5 | g.683.peg.2736 or g.683.peg.3533 | -